Pyruvate metabolism in Gardnerella vaginalis HMP9231
Subsystem of 1009464.3 (emmamglass/Gardnerella_Pangenome), a genome-scale metabolic model of Gardnerella vaginalis HMP9231. It holds 4 reactions and 4 genes.
The model file names no subsystems; reactions are grouped by the subsystem or pathway that their identifiers have in BiGG, VMH, KEGG or MetaCyc, so a group may be only a fragment of its pathway.
Gene identifiers with a prefix, such as gvg:HMPREF0421_20633, appear to be sequence matches in KEGG and can belong to other species.

1. Pyruvate Formate Lyase, EC 2.3.1.54
   Pyruvate + CoA <-> Acetyl-CoA + Formate  (cytosol)
   Genes: gvg:HMPREF0421_20633

2. NTP:pyruvate O2-phosphotransferase, EC 2.7.1.40
   NTP + Pyruvate <-> NDP + Phosphoenolpyruvate + H+  (cytosol)
   Genes: gvh:HMPREF9231_0596

3. Phosphoenolpyruvate Carboxylase, EC 4.1.1.31
   H2O + CO2 + Phosphoenolpyruvate <-> Phosphate + Oxaloacetate + H+  (cytosol)
   Genes: gvh:HMPREF9231_0029

4. Glyoxalase Ii, EC 3.1.2.6
   (R)-S-Lactoylglutathione + H2O <-> D-Lactate + GSH + H+  (cytosol)
   Genes: hde:HDEF_2129